A KEGG organism pathway
Organism: Dietzia sp. oral taxon 368 (Prokaryotes > Bacteria > Actinomycetota > Dietzia)
The steps and any description are KEGG's general ones. This genome's genes are matched to them by orthology.

## Genes
* C3V38_15270: DNA polymerase III subunit epsilon [K02342; EC 2.7.7.7]
* C3V38_12030: hypothetical protein [K02342; EC 2.7.7.7]
* C3V38_15390: DNA polymerase III subunit epsilon [K02342; EC 2.7.7.7]
* C3V38_08150: DNA polymerase III subunit epsilon [K02342; EC 2.7.7.7]
* C3V38_12280: DNA polymerase III subunit alpha [K02337; EC 2.7.7.7]
* C3V38_08115: DNA polymerase III subunit gamma/tau [K02343; EC 2.7.7.7]
* C3V38_08695: DNA polymerase III subunit delta' [K02341; EC 2.7.7.7]
* C3V38_11550: DNA polymerase III subunit delta [K02340; EC 2.7.7.7]
* C3V38_06430: DNA polymerase III subunit beta [K02338; EC 2.7.7.7]
* C3V38_16835: hypothetical protein [K02314; EC 5.6.2.3]
* dnaB (C3V38_05815): replicative DNA helicase [K02314; EC 5.6.2.3]
* C3V38_11685: DNA primase [K02316; EC 2.7.7.101]
* C3V38_16690: DNA primase [K02316; EC 2.7.7.101]
* C3V38_11230: single-stranded DNA-binding protein [K03111]
* C3V38_16820: single-stranded DNA-binding protein [K03111]
* C3V38_05825: single-stranded DNA-binding protein [K03111]
* C3V38_10430: DUF4440 domain-containing protein [K03469; EC 3.1.26.4]
* C3V38_11820: histidine phosphatase family protein [K22316; EC 3.1.26.4, 3.1.3.73]
* C3V38_15030: ribonuclease HII [K03470; EC 3.1.26.4]
* C3V38_12755: DNA polymerase I [K02335; EC 2.7.7.7]
* C3V38_15385: DNA ligase (NAD(+)) LigA [K01972; EC 6.5.1.2]

Name of this pathway: DNA replication - Dietzia sp. oral taxon 368
KEGG pathway dit03030
Class: Genetic Information Processing > Replication and repair
